A KEGG organism pathway
Organism: Sinorhizobium fredii USDA 257 (Prokaryotes > Bacteria > Alphaproteobacteria > Sinorhizobium)
Derived from the reference map by orthology, which does not show that the pathway is active here.

Interactions and regulation (reference wiring, genes placed by orthology):
USDA257_c01010 [crp] induces expression of USDA257_c23960 [zur]/USDA257_c41870 [zur].
traI is linked to USDA257_c41140 [sinR] via N-Acyl-L-homoserine lactone.
USDA257_c41140 [sinR] induces expression of traI.

Genes:
hfq (USDA257_c35010): protein Hfq [K03666]
aroH (USDA257_c41250): phospho-2-dehydro-3-deoxyheptonate aldolase AroH [K01626; EC 2.5.1.54]
USDA257_c52320: putative isomerase [K06998; EC 5.3.3.17]
kdpE (USDA257_c09590): transcriptional regulatory protein KdpE [K07667]
USDA257_c57940: putative transcription regulator [K07782]
USDA257_c09950: ABC transporter, binding protein [K02055]
potD (USDA257_c12440): spermidine/putrescine-binding periplasmic protein [K02055]
USDA257_c17450: extracellular solute-binding protein family 1 [K02055]
USDA257_c45410: putative periplasmic binding ABC transporter [K02055]
ydcS (USDA257_c45600): putative ABC transporter periplasmic-binding protein YdcS [K02055]
USDA257_c49620: putative substrate-binding component of ABC transporter [K02055]
USDA257_c09930: putative spermidine/putrescine ABC transporter, permease protein [K02053]
USDA257_c12420: ABC-type transporter, integral membrane subunit [K02053]
USDA257_c17490: binding-protein-dependent transport systems inner membrane component [K02053, K02054]
USDA257_c45430: binding-protein-dependent transport systems inner membrane component [K02053]
ydcV (USDA257_c45640): inner membrane ABC transporter permease protein YdcV [K02053]
USDA257_c49590: binding-protein-dependent transport systems inner membrane component [K02053]
potH2 (USDA257_c09940): putrescine transport system permease protein PotH [K02054]
potB1 (USDA257_c12430): spermidine/putrescine transport system permease protein PotB [K02054]
USDA257_c45420: transport system permease protein [K02054]
ydcU (USDA257_c45630): inner membrane ABC transporter permease protein YdcU [K02054]
USDA257_c49600: ABC transporter permease protein [K02054]
potA1 (USDA257_c12410): spermidine/putrescine import ATP-binding protein PotA [K02052]
potA2 (USDA257_c17440): spermidine/putrescine import ATP-binding protein PotA [K02052]
potA9 (USDA257_c45440): spermidine/putrescine import ATP-binding protein PotA [K02052]
ydcT (USDA257_c45620): putative ABC transporter ATP-binding protein YdcT [K02052]
potA10 (USDA257_c49610): spermidine/putrescine import ATP-binding protein PotA [K02052]
USDA257_c06430: Leu/Ile/Val-binding protein [K01999]
USDA257_c09710: Leu/Ile/Val-binding protein [K01999]
USDA257_c11860: Leu/Ile/Val-binding protein [K01999]
USDA257_c18360: extracellular ligand-binding receptor [K01999]
USDA257_c18460: extracellular ligand-binding receptor [K01999]
braC (USDA257_c21340): leucine-, isoleucine-, valine-, threonine-, and alanine-binding protein BraC [K01999]
USDA257_c37820: putative solute-binding component of ABC transporter [K01999]
USDA257_c44580: branched-chain amino acid ABC transporter, periplasmic substrate-binding protein [K01999]
USDA257_c49440: Leu/Ile/Val-binding protein [K01999]
USDA257_c49970: extracellular ligand-binding receptor [K01999]
USDA257_c54570: putative substrate-binding component of ABC transporter [K01999]
USDA257_c08890: putative ABC-transporter permease protein [K01997]
USDA257_c09720: putative transmembrane component of ABC transporter [K01997]
livH1 (USDA257_c18340): high-affinity branched-chain amino acid transport system permease protein LivH [K01997]
livH2 (USDA257_c18440): high-affinity branched-chain amino acid transport system permease protein LivH [K01997]
USDA257_c21350: putative branched-chain amino acid ABC transporter [K01997]
USDA257_c44590: branched-chain amino acid ABC transporter, permease protein [K01997]
livH3 (USDA257_c49490): high-affinity branched-chain amino acid transport system permease protein LivH [K01997]
natD (USDA257_c49960): inner-membrane translocator [K01997]
USDA257_c54600: putative permease component of ABC transporter [K01997]
USDA257_c09730: branched-chain amino acid ABC transporter, permease protein [K01998]
USDA257_c18330: putative branched-chain amino acid ABC transporter, permease protein [K01998]
USDA257_c18430: putative branched-chain amino acid ABC transporter, permease protein [K01998]
USDA257_c21360: putative branched-chain amino acid ABC transporter [K01998]
livM (USDA257_c44600): high-affinity branched-chain amino acid transport system permease protein LivM [K01998]
braE1 (USDA257_c49480): high-affinity branched-chain amino acid transport system permease protein BraE [K01998]
braE2 (USDA257_c49950): high-affinity branched-chain amino acid transport system permease protein BraE [K01998]
USDA257_c54610: ABC transporter, permease [K01998]
livG1 (USDA257_c09740): high-affinity branched-chain amino acid transport ATP-binding protein LivG [K01995]
livG3 (USDA257_c18350): high-affinity branched-chain amino acid transport ATP-binding protein LivG [K01995]
livG4 (USDA257_c18450): high-affinity branched-chain amino acid transport ATP-binding protein LivG [K01995]
livG5 (USDA257_c21370): putative branched-chain amino acid transport ATP-binding protein LivG [K01995]
braF1 (USDA257_c44610): high-affinity branched-chain amino acid transport ATP-binding protein BraF [K01995]
livG6 (USDA257_c49470): high-affinity branched-chain amino acid transport ATP-binding protein LivG [K01995]
braF2 (USDA257_c49940): high-affinity branched-chain amino acid transport ATP-binding protein BraF [K01995]
USDA257_c54580: putative ATP-binding component of ABC transporter [K01995]
livF1 (USDA257_c09750): high-affinity branched-chain amino acid transport ATP-binding protein LivF [K01996]
livF3 (USDA257_c18240): high-affinity branched-chain amino acid transport ATP-binding protein LivF [K01996]
livF4 (USDA257_c18470): high-affinity branched-chain amino acid transport ATP-binding protein LivF [K01996]
livF5 (USDA257_c21380): high-affinity branched-chain amino acid transport ATP-binding protein LivF [K01996]
braG (USDA257_c44620): high-affinity branched-chain amino acid transport ATP-binding protein BraG [K01996]
livF6 (USDA257_c49460): high-affinity branched-chain amino acid transport ATP-binding protein LivF [K01996]
livF7 (USDA257_c49930): high-affinity branched-chain amino acid transport ATP-binding protein LivF [K01996]
USDA257_c54590: putative ATP-binding component of ABC transporter [K01996]
USDA257_c32270: hypothetical protein [K01728; EC 4.2.2.2]
fadD (USDA257_c01130): long-chain-fatty-acid--CoA ligase FadD [K01897; EC 6.2.1.3]
USDA257_c01010: putative transcriptional regulator, Crp/Fnr family [K10914]
USDA257_c23960: hypothetical protein [K09823]
USDA257_c41870: zinc uptake transcriptional regulator protein, Fur family [K09823]
ribD (USDA257_c09330): riboflavin biosynthesis protein RibD [K11752; EC 3.5.4.26, 1.1.1.193]
traI (USDA257_c41150): acyl-homoserine-lactone synthase TraI [K22968; EC 2.3.1.184]
USDA257_c41140: transcriptional regulator NgrR, LuxR family [K19733]
oppA1 (USDA257_c10640): periplasmic oligopeptide-binding protein OppA [K15580]
oppB (USDA257_c10650): oligopeptide transport system permease protein OppB [K15581]
oppC1 (USDA257_c10660): oligopeptide transport system permease protein OppC [K15582]
yejF1 (USDA257_c10670): putative ABC transporter ATP-binding protein YejF [K10823, K15583]
appA (USDA257_c02390): oligopeptide-binding protein AppA [K02035]
ddpA1 (USDA257_c12370): putative D,D-dipeptide-binding periplasmic protein DdpA [K02035]
oppA2 (USDA257_c12660): periplasmic oligopeptide-binding protein OppA [K02035]
gsiB (USDA257_c24220): glutathione-binding protein GsiB [K02035]
agpA2 (USDA257_c25540): periplasmic alpha-galactoside-binding protein AgpA [K02035]
dppA2 (USDA257_c29880): periplasmic dipeptide transport protein DppA [K02035]
agpA3 (USDA257_c32460): periplasmic alpha-galactoside-binding protein AgpA [K02035]
USDA257_c36880: putative binding protein [K02035]
dppA3 (USDA257_c45530): periplasmic dipeptide transport protein DppA [K02035]
ddpA2 (USDA257_c48740): putative D,D-dipeptide-binding periplasmic protein DdpA [K02035]
dppA4 (USDA257_c51370): periplasmic dipeptide transport protein DppA [K02035]
nikA (USDA257_c56120): nickel-binding periplasmic protein NikA [K02035]
appB1 (USDA257_c02400): oligopeptide transport system permease protein AppB [K02033]
dppB2 (USDA257_c12360): dipeptide transport system permease protein DppB [K02033]
dppB3 (USDA257_c12670): dipeptide transport system permease protein DppB [K02033]
USDA257_c24210: putative peptide transport system permease protein [K02033]
appB3 (USDA257_c25550): oligopeptide transport system permease protein AppB [K02033]
gsiC1 (USDA257_c29870): glutathione transport system permease protein GsiC [K02033]
appB4 (USDA257_c32470): oligopeptide transport system permease protein AppB [K02033]
gsiC2 (USDA257_c45540): glutathione transport system permease protein GsiC [K02033]
dppB4 (USDA257_c48730): dipeptide transport system permease protein DppB [K02033]
gsiC3 (USDA257_c51340): glutathione transport system permease protein GsiC [K02033]
gsiC4 (USDA257_c56130): glutathione transport system permease protein GsiC [K02033]
appC1 (USDA257_c02410): oligopeptide transport system permease protein AppC [K02034]
ddpC1 (USDA257_c12350): putative D,D-dipeptide transport system permease protein DdpC [K02034]
dppC2 (USDA257_c12680): dipeptide transport system permease protein DppC [K02034]
ddpC2 (USDA257_c24200): putative D,D-dipeptide transport system permease protein DdpC [K02034]
appC3 (USDA257_c25560): oligopeptide transport system permease protein AppC [K02034]
dppC3 (USDA257_c29860): dipeptide transport system permease protein DppC [K02034]
appC4 (USDA257_c32480): oligopeptide transport system permease protein AppC [K02034]
dppC4 (USDA257_c45550): dipeptide transport system permease protein DppC [K02034]
dppC5 (USDA257_c48720): dipeptide transport system permease protein DppC [K02034]
appC5 (USDA257_c51330): oligopeptide transport system permease protein AppC [K02034]
oppC2 (USDA257_c56140): putative oligopeptide transport system permease protein OppC2 [K02034]
gsiA1 (USDA257_c02380): glutathione import ATP-binding protein GsiA [K02031, K02032]
gsiA2 (USDA257_c12340): glutathione import ATP-binding protein GsiA [K02031]
oppD1 (USDA257_c12690): oligopeptide transport ATP-binding protein OppD [K02031]
oppD2 (USDA257_c24190): oligopeptide transport ATP-binding protein OppD [K02031]
gsiA3 (USDA257_c25570): glutathione import ATP-binding protein GsiA [K02031, K02032]
gsiA4 (USDA257_c29850): glutathione import ATP-binding protein GsiA [K02031, K02032]
gsiA5 (USDA257_c32450): glutathione import ATP-binding protein GsiA [K02031, K02032]
gsiA6 (USDA257_c45560): glutathione import ATP-binding protein GsiA [K02031, K02032]
oppD3 (USDA257_c48710): oligopeptide transport ATP-binding protein OppD [K02031]
oppD4 (USDA257_c51360): oligopeptide transport ATP-binding protein OppD [K02031]
gsiA7 (USDA257_c56150): glutathione import ATP-binding protein GsiA [K02031, K02032]
dppF2 (USDA257_c12330): dipeptide transport ATP-binding protein DppF [K02032]
appF1 (USDA257_c12700): oligopeptide transport ATP-binding protein AppF [K02032]
ykfD1 (USDA257_c24180): putative oligopeptide transport ATP-binding protein YkfD [K02032]
ykfD2 (USDA257_c48700): putative oligopeptide transport ATP-binding protein YkfD [K02032]
appF2 (USDA257_c51350): oligopeptide transport ATP-binding protein AppF [K02032]
yidC (USDA257_c00780): membrane protein insertase YidC [K03217]
secDF1 (USDA257_c01820): protein translocase subunit SecDF [K12257]
secDF2 (USDA257_c35790): protein translocase subunit SecDF [K12257]
USDA257_c34750: hypothetical protein [K03075]
secY (USDA257_c34100): protein translocase subunit SecY [K03076]
yajC (USDA257_c35780): immunogenic membrane protein YajC [K03210]
secA (USDA257_c50360): protein translocase subunit SecA [K03070; EC 7.4.2.8]
ftsY (USDA257_c57600): cell division protein FtsY [K03110]
secB (USDA257_c58650): protein-export protein SecB [K03071]
ffh (USDA257_c57660): signal recognition particle protein Ffh [K03106; EC 3.6.5.4]

Compounds on the reference map, across all species:
Oxygen; Orthophosphate; Sulfate; Succinate semialdehyde; 4-Aminobutanoate; L-Noradrenaline; L-Adrenaline; L-Fucose; N-Butyryl-L-homoserine lactone; N-(3-Oxooctanoyl)homoserine lactone; N-Heptanoylhomoserine lactone; N-(3-Hydroxy-7-cis-tetradecenoyl)homoserine lactone; 2-Heptyl-3-hydroxy-quinolone; AI-2; 3',5'-Cyclic diGMP; CAI-1; N-Acyl-L-homoserine lactone; cis-11-Methyl-2-dodecenoic acid; 2-Heptyl-4(1H)-quinolone; N-(4-Coumaroyl)-L-homoserine lactone; (4S)-4-Hydroxy-5-phosphooxypentane-2,3-dione; N-(3-Hydroxybutanoyl)-L-homoserine lactone; N-Hexanoyl-L-homoserine lactone; N-(3-Oxohexanoyl)-L-homoserine lactone; N-Octanoyl-L-homoserine lactone; N-3-Hydroxyoctanoyl-L-homoserine lactone; N-3-Oxo-dodecanoyl-L-homoserine lactone; cis-2-Dodecenoic acid; AIP-1; CSP; CSP; Blp; SHP2; SHP3; cCF10; iCF10; cAD1; iAD1; ComX pheromone; PhrA pentapeptide; PhrC pentapeptide; PhrE pentapeptide; PhrF pentapeptide; PhrG pentapeptide; PhrH pentapeptide; PhrK pentapeptide; NprX peptide; PapR peptide; AIP-2; AIP-3; AIP-4; AgrD peptide; AgrD1 peptide; GBAP; R-THMF

The pathway described above: Quorum sensing - Sinorhizobium fredii USDA 257
KEGG pathway sfd02024
Class: Cellular Processes > Cellular community - prokaryotes

Quorum sensing (QS) is a regulatory system that allows bacteria to share information about cell density and adjust gene expression accordingly. All QS bacteria produce and release chemical signal molecules called autoinducers (AIs) that increase in concentration as a function of cell density. The most commonly studied AIs belong to one of the following three categories: acylated homoserine lactones, also referred to as AI-1, used by Gram-negative bacteria; peptide signals, used by Gram-positive bacteria; and AI-2, used by both Gram-negative and Gram-positive bacteria. QS can be divided into at least 4 steps: production of AIs by the bacterial cell; release of AIs, either actively or passively, into the surrounding environment; recognition of AIs by specific receptors; and leading to changes in gene regulation once they exceed a threshold concentration. The processes controlled by QS include virulence, competence, conjugation, antibiotic production, motility, sporulation, and biofilm formation.

Related pathways:
Flagellar assembly
